# Folate transport and metabolism - Candidate division SR1 bacterium Aalborg_AAW-1
KEGG pathway srg04981
Organism: Candidate division SR1 bacterium Aalborg_AAW-1 (Prokaryotes > Bacteria > Bacteria incertae sedis > unclassified Absconditabacteria)
The steps and any description are KEGG's general ones. This genome's genes are matched to them by orthology.
Only part of this genome's gene assignments is listed here.
Class: Organismal Systems > Digestive system

Genes
  dhfrIII (XF24_00972): dihydrofolate reductase [K00287; EC 1.5.1.3]
  dfrA (XF24_01005): dihydrofolate reductase [K00287; EC 1.5.1.3]
  thyA_1 (XF24_00973): thymidylate synthase [K00560; EC 2.1.1.45]
  thyA_2 (XF24_01007): thymidylate synthase [K00560; EC 2.1.1.45]
  glyA (XF24_00596): glycine hydroxymethyltransferase [K00600; EC 2.1.2.1]
